A KEGG organism pathway
Organism: Sulfitobacter faviae (Prokaryotes > Bacteria > Alphaproteobacteria > Sulfitobacter) (part 2 of 2)
The steps and any description are KEGG's general ones. This genome's genes are matched to them by orthology.

Reaction sequence 13 (genes listed for only part of it)
Step 7: N1-(5-Phospho-alpha-D-ribosyl)-5,6-dimethylbenzimidazole => alpha-Ribazole. Reaction R04594. No gene is listed for this step.
Step 8: Adenosine-GDP-cobinamide + alpha-Ribazole => Cobamide coenzyme. Cobamide coenzyme + GMP <=> Adenosine-GDP-cobinamide + alpha-Ribazole (R05223, EC 2.7.8.26). Catalysed by adenosylcobinamide-GDP ribazoletransferase: cobS (PL335_10225).

Reaction sequence 14 (genes listed for only part of it)
Step 1: GTP => 2,5-Diamino-6-(5-phospho-D-ribosylamino)pyrimidin-4(3H)-one. GTP + 4 H2O <=> Formate + 2,5-Diamino-6-(5-phospho-D-ribosylamino)pyrimidin-4(3H)-one + 2 Orthophosphate (R00425, EC 3.5.4.25). Catalysed by GTP cyclohydrolase II: ribA (PL335_01845); 3,4-dihydroxy 2-butanone 4-phosphate synthase / GTP cyclohydrolase II: ribB (PL335_10390).
Step 2: 2,5-Diamino-6-(5-phospho-D-ribosylamino)pyrimidin-4(3H)-one => 5-Amino-6-(5'-phosphoribosylamino)uracil. 2,5-Diamino-6-(5-phospho-D-ribosylamino)pyrimidin-4(3H)-one + H2O <=> 5-Amino-6-(5'-phosphoribosylamino)uracil + Ammonia (R03459, EC 3.5.4.26). Catalysed by diaminohydroxyphosphoribosylaminopyrimidine deaminase / 5-amino-6-(5-phosphoribosylamino)uracil reductase: ribD (PL335_10415).
Step 3: 5-Amino-6-(5'-phosphoribosylamino)uracil => 5-Amino-6-(5'-phospho-D-ribitylamino)uracil. 5-Amino-6-(5'-phospho-D-ribitylamino)uracil + NADP+ <=> 5-Amino-6-(5'-phosphoribosylamino)uracil + NADPH + H+ (R03458, EC 1.1.1.193). Catalysed by diaminohydroxyphosphoribosylaminopyrimidine deaminase / 5-amino-6-(5-phosphoribosylamino)uracil reductase: ribD.
Step 4: 5-Amino-6-(5'-phospho-D-ribitylamino)uracil => 5-Amino-6-(1-D-ribitylamino)uracil. Reaction R07280. No gene is listed for this step.
Step 5: New starting compound: D-Ribulose 5-phosphate => L-3,4-Dihydroxybutan-2-one 4-phosphate. D-Ribulose 5-phosphate <=> L-3,4-Dihydroxybutan-2-one 4-phosphate + Formate (R07281, EC 4.1.99.12). Catalysed by 3,4-dihydroxy 2-butanone 4-phosphate synthase / GTP cyclohydrolase II: ribB.
Step 6: 5-Amino-6-(1-D-ribitylamino)uracil + L-3,4-Dihydroxybutan-2-one 4-phosphate => 6,7-Dimethyl-8-(D-ribityl)lumazine. 5-Amino-6-(1-D-ribitylamino)uracil + L-3,4-Dihydroxybutan-2-one 4-phosphate <=> 6,7-Dimethyl-8-(D-ribityl)lumazine + 2 H2O + Orthophosphate (R04457, EC 2.5.1.78). Catalysed by 6,7-dimethyl-8-ribityllumazine synthase: PL335_00955, PL335_10385.
Step 7: 6,7-Dimethyl-8-(D-ribityl)lumazine => Riboflavin. 2 6,7-Dimethyl-8-(D-ribityl)lumazine <=> Riboflavin + 5-Amino-6-(1-D-ribitylamino)uracil (R00066, EC 2.5.1.9). Catalysed by riboflavin synthase: PL335_10395.
Step 8: Riboflavin => FMN. ATP + Riboflavin <=> ADP + FMN (R00549, EC 2.7.1.26). Catalysed by riboflavin kinase / FMN adenylyltransferase: PL335_03245.
Step 9: FMN => FAD. ATP + FMN <=> Diphosphate + FAD (R00161, EC 2.7.7.2). Catalysed by riboflavin kinase / FMN adenylyltransferase: PL335_03245.

Reaction sequence 15 (genes listed for only part of it)
Step 1: Malonyl-[acyl-carrier protein] => Malonyl-[acp] methyl ester. Reaction R09543. No gene is listed for this step.
Step 2: Malonyl-[acp] methyl ester => 3-Ketoglutaryl-[acp] methyl ester. Malonyl-[acp] methyl ester + Malonyl-[acyl-carrier protein] <=> 3-Ketoglutaryl-[acp] methyl ester + CO2 + Acyl-carrier protein (R10115, EC 2.3.1.179, 2.3.1.41). Catalysed by 3-oxoacyl-[acyl-carrier-protein] synthase I: fabB (PL335_11155); 3-oxoacyl-[acyl-carrier-protein] synthase II: fabF (PL335_09200).
Step 3: 3-Ketoglutaryl-[acp] methyl ester => 3-Hydroxyglutaryl-[acp] methyl ester. 3-Ketoglutaryl-[acp] methyl ester + NADPH + H+ <=> 3-Hydroxyglutaryl-[acp] methyl ester + NADP+ (R10116, EC 1.1.1.100). Catalysed by 3-oxoacyl-[acyl-carrier protein] reductase: PL335_05805, fabG (PL335_09215).
Step 4: 3-Hydroxyglutaryl-[acp] methyl ester => Enoylglutaryl-[acp] methyl ester. 3-Hydroxyglutaryl-[acp] methyl ester <=> Enoylglutaryl-[acp] methyl ester + H2O (R10117, EC 4.2.1.59). Catalysed by 3-hydroxyacyl-[acyl-carrier-protein] dehydratase: fabZ (PL335_06760).
Step 5: Enoylglutaryl-[acp] methyl ester => Glutaryl-[acp] methyl ester. Enoylglutaryl-[acp] methyl ester + NADPH + H+ <=> Glutaryl-[acp] methyl ester + NADP+ (R10118, EC 1.3.1.10). Catalysed by enoyl-[acyl-carrier protein] reductase I: fabI (PL335_08640), PL335_11160.
Step 6: Glutaryl-[acp] methyl ester => 3-Ketopimeloyl-[acp] methyl ester. Glutaryl-[acp] methyl ester + Malonyl-[acyl-carrier protein] <=> 3-Ketopimeloyl-[acp] methyl ester + CO2 + Acyl-carrier protein (R10119, EC 2.3.1.179, 2.3.1.41). Catalysed by 3-oxoacyl-[acyl-carrier-protein] synthase I: fabB; 3-oxoacyl-[acyl-carrier-protein] synthase II: fabF.
Step 7: 3-Ketopimeloyl-[acp] methyl ester => 3-Hydroxypimeloyl-[acp] methyl ester. 3-Ketopimeloyl-[acp] methyl ester + NADPH + H+ <=> 3-Hydroxypimeloyl-[acp] methyl ester + NADP+ (R10120, EC 1.1.1.100). Catalysed by 3-oxoacyl-[acyl-carrier protein] reductase: PL335_05805, fabG.
Step 8: 3-Hydroxypimeloyl-[acp] methyl ester => Enoylpimeloyl-[acp] methyl ester. 3-Hydroxypimeloyl-[acp] methyl ester <=> Enoylpimeloyl-[acp] methyl ester + H2O (R10121, EC 4.2.1.59). Catalysed by 3-hydroxyacyl-[acyl-carrier-protein] dehydratase: fabZ.
Step 9: Enoylpimeloyl-[acp] methyl ester => Pimeloyl-[acyl-carrier protein] methyl ester. Enoylpimeloyl-[acp] methyl ester + NADPH + H+ <=> Pimeloyl-[acyl-carrier protein] methyl ester + NADP+ (R10122, EC 1.3.1.10). Catalysed by enoyl-[acyl-carrier protein] reductase I: fabI, PL335_11160.
Step 10: Pimeloyl-[acyl-carrier protein] methyl ester => Pimeloyl-[acyl-carrier protein]. Reaction R09725. No gene is listed for this step.

Reaction sequence 16
Step 1: L-Glutamine => Carbamoyl phosphate. 2 ATP + L-Glutamine + HCO3- + H2O <=> 2 ADP + Orthophosphate + L-Glutamate + Carbamoyl phosphate (R00575, EC 6.3.5.5). Catalysed by carbamoyl-phosphate synthase large subunit: carB (PL335_03440); carbamoyl-phosphate synthase small subunit: carA (PL335_05205).
Step 2: Carbamoyl phosphate => N-Carbamoyl-L-aspartate. Carbamoyl phosphate + L-Aspartate <=> Orthophosphate + N-Carbamoyl-L-aspartate (R01397, EC 2.1.3.2). Catalysed by aspartate carbamoyltransferase catalytic subunit: PL335_02980.
Step 3: N-Carbamoyl-L-aspartate => (S)-Dihydroorotate. (S)-Dihydroorotate + H2O <=> N-Carbamoyl-L-aspartate (R01993, EC 3.5.2.3). Catalysed by dihydroorotase: pyrC (PL335_02970), pyrC (PL335_08825).
Step 4: (S)-Dihydroorotate => Orotate. (S)-Dihydroorotate + Quinone <=> Orotate + Hydroquinone (R01868, EC 1.3.5.2). Catalysed by dihydroorotate dehydrogenase: PL335_03615.
Step 5: Orotate + 5-Phospho-alpha-D-ribose 1-diphosphate => Orotidine 5'-phosphate. Orotidine 5'-phosphate + Diphosphate <=> Orotate + 5-Phospho-alpha-D-ribose 1-diphosphate (R01870, EC 2.4.2.10). Catalysed by orotate phosphoribosyltransferase: PL335_08830.
Step 6: Orotidine 5'-phosphate => UMP. Orotidine 5'-phosphate <=> UMP + CO2 (R00965, EC 4.1.1.23). Catalysed by orotidine-5'-phosphate decarboxylase: pyrF (PL335_02230).

Reaction sequence 17 (genes listed for only part of it)
Step 1: L-Tryptophan => L-Formylkynurenine. L-Tryptophan + Oxygen <=> L-Formylkynurenine (R00678, EC 1.13.11.11). Catalysed by tryptophan 2,3-dioxygenase: PL335_09485.
Step 2: L-Formylkynurenine => L-Kynurenine. Reaction R01959. No gene is listed for this step.
Step 3: L-Kynurenine => 3-Hydroxy-L-kynurenine. Reaction R01960. No gene is listed for this step.
Step 4: 3-Hydroxy-L-kynurenine => 3-Hydroxyanthranilate. 3-Hydroxy-L-kynurenine + H2O <=> 3-Hydroxyanthranilate + L-Alanine (R02668, EC 3.7.1.3). Catalysed by kynureninase: PL335_02795, kynU (PL335_09480).
Step 5: 3-Hydroxyanthranilate => 2-Amino-3-carboxymuconate semialdehyde. Reaction R02665. No gene is listed for this step.
Step 6: 2-Amino-3-carboxymuconate semialdehyde => Quinolinate. Quinolinate + H2O <=> 2-Amino-3-carboxymuconate semialdehyde (R04293). Non-enzymatic.
Step 7: Quinolinate => Nicotinate D-ribonucleotide. Reaction R03348 (nadC), as in step 3 of reaction sequence 3.
Step 8: Nicotinate D-ribonucleotide => Deamino-NAD+. Reaction R03005 (PL335_13585), as in step 4 of reaction sequence 3.
Step 9: Deamino-NAD+ => NAD+. Reaction R00189 (PL335_13720), as in step 5 of reaction sequence 3. Alternatively: Reaction R00257 (PL335_16035), as in step 5 of reaction sequence 3.

Reaction sequence 18 (genes listed for only part of it)
Step 1: Chorismate <=> 4-Hydroxybenzoate. Reaction R01302. No gene is listed for this step.
Step 2: 4-Hydroxybenzoate + all-trans-Polyprenyl diphosphate => 4-Hydroxy-3-polyprenylbenzoate. all-trans-Polyprenyl diphosphate + 4-Hydroxybenzoate <=> 4-Hydroxy-3-polyprenylbenzoate + Diphosphate (R05000, EC 2.5.1.39). Catalysed by 4-hydroxybenzoate polyprenyltransferase: ubiA (PL335_02945).
Step 3: 4-Hydroxy-3-polyprenylbenzoate => 2-Polyprenylphenol. Reaction R04985. No gene is listed for this step.
Step 4: 2-Polyprenylphenol => 2-Polyprenyl-6-hydroxyphenol. Reaction R08768. No gene is listed for this step.
Step 5: 2-Polyprenyl-6-hydroxyphenol => 2-Polyprenyl-6-methoxyphenol. 2-Polyprenyl-6-hydroxyphenol + S-Adenosyl-L-methionine <=> 2-Polyprenyl-6-methoxyphenol + S-Adenosyl-L-homocysteine (R08769, EC 2.1.1.222). Catalysed by 2-polyprenyl-6-hydroxyphenyl methylase / 3-demethylubiquinone-9 3-methyltransferase: ubiG (PL335_00180).
Step 6: 2-Polyprenyl-6-methoxyphenol => 2-Methoxy-6-all-trans-polyprenyl-1,4-benzoquinol. 2-Polyprenyl-6-methoxyphenol + Oxygen <=> 2-Methoxy-6-all-trans-polyprenyl-1,4-benzoquinol + H2O (R12658, EC 1.14.13.-). Catalysed by 2-octaprenyl-6-methoxyphenol hydroxylase: PL335_01875, PL335_05185.
Step 7: 2-Methoxy-6-all-trans-polyprenyl-1,4-benzoquinol => 5-Methoxy-2-methyl-3-(all-trans-polyprenyl)benzene-1,4-diol. S-Adenosyl-L-methionine + 2-Methoxy-6-all-trans-polyprenyl-1,4-benzoquinol <=> S-Adenosyl-L-homocysteine + 5-Methoxy-2-methyl-3-(all-trans-polyprenyl)benzene-1,4-diol (R09737, EC 2.1.1.201). Catalysed by demethylmenaquinone methyltransferase / 2-methoxy-6-polyprenyl-1,4-benzoquinol methylase: ubiE (PL335_15590).
Step 8: 5-Methoxy-2-methyl-3-(all-trans-polyprenyl)benzene-1,4-diol => 3-Demethylubiquinol. Reaction R12067. No gene is listed for this step.
Step 9: 3-Demethylubiquinol => Ubiquinol. S-Adenosyl-L-methionine + 3-Demethylubiquinol <=> S-Adenosyl-L-homocysteine + Ubiquinol (R12657, EC 2.1.1.64). Catalysed by 2-polyprenyl-6-hydroxyphenyl methylase / 3-demethylubiquinone-9 3-methyltransferase: ubiG.

Reaction sequence 19 (genes listed for only part of it)
Step 1: D-Erythrose 4-phosphate <=> 4-Phospho-D-erythronate. Reaction R01825. No gene is listed for this step.
Step 2: 4-Phospho-D-erythronate <=> 2-Oxo-3-hydroxy-4-phosphobutanoate. Reaction R04210. No gene is listed for this step.
Step 3: 2-Oxo-3-hydroxy-4-phosphobutanoate <=> O-Phospho-4-hydroxy-L-threonine. O-Phospho-4-hydroxy-L-threonine + 2-Oxoglutarate <=> 2-Oxo-3-hydroxy-4-phosphobutanoate + L-Glutamate (R05085, EC 2.6.1.52). Catalysed by phosphoserine aminotransferase: PL335_15550.
Step 4: O-Phospho-4-hydroxy-L-threonine => 2-Amino-3-oxo-4-phosphonooxybutyrate. O-Phospho-4-hydroxy-L-threonine + NAD+ <=> 2-Amino-3-oxo-4-phosphonooxybutyrate + NADH + H+ (R05681, EC 1.1.1.262). Catalysed by 4-hydroxythreonine-4-phosphate dehydrogenase: pdxA (PL335_08290).
Step 5: 2-Amino-3-oxo-4-phosphonooxybutyrate => 3-Amino-2-oxopropyl phosphate. 2-Amino-3-oxo-4-phosphonooxybutyrate <=> 3-Amino-2-oxopropyl phosphate + CO2 (R07406, EC 1.1.1.262). Catalysed by 4-hydroxythreonine-4-phosphate dehydrogenase: pdxA.
Step 6: 3-Amino-2-oxopropyl phosphate => Pyridoxine phosphate. 3-Amino-2-oxopropyl phosphate + 1-Deoxy-D-xylulose 5-phosphate <=> Pyridoxine phosphate + Orthophosphate + 2 H2O (R05838, EC 2.6.99.2). Catalysed by pyridoxine 5-phosphate synthase: PL335_14735.
Step 7: Pyridoxine phosphate => Pyridoxal phosphate. Pyridoxine phosphate + Oxygen <=> Hydrogen peroxide + Pyridoxal phosphate (R00278, EC 1.4.3.5). Catalysed by pyridoxamine 5'-phosphate oxidase: pdxH (PL335_08635).

Further reactions
  (1R,6R)-6-Hydroxy-2-succinylcyclohexa-2,4-diene-1-carboxylate => 2-Succinylbenzoate. 2-Succinylbenzoate + H2O <=> (1R,6R)-6-Hydroxy-2-succinylcyclohexa-2,4-diene-1-carboxylate (R04031, EC 4.2.1.113). Catalysed by o-succinylbenzoate synthase: menC (PL335_12780).
  1-Deoxy-D-xylulose 5-phosphate + Iminoglycine + Thiocarboxy-[sulfur-carrier protein] => 2-[(2R,5Z)-2-Carboxy-4-methylthiazol-5(2H)-ylidene]ethyl phosphate. 1-Deoxy-D-xylulose 5-phosphate + Iminoglycine + Thiocarboxy-[sulfur-carrier protein] <=> 2-[(2R,5Z)-2-Carboxy-4-methylthiazol-5(2H)-ylidene]ethyl phosphate + Sulfur-carrier protein + 2 H2O (R10247, EC 2.8.1.10). Catalysed by thiazole synthase: PL335_09680.
  4-Amino-2-methyl-5-(phosphooxymethyl)pyrimidine => 4-Amino-5-hydroxymethyl-2-methylpyrimidine diphosphate. ATP + 4-Amino-2-methyl-5-(phosphooxymethyl)pyrimidine <=> ADP + 4-Amino-5-hydroxymethyl-2-methylpyrimidine diphosphate (R04509, EC 2.7.4.7). Catalysed by hydroxymethylpyrimidine/phosphomethylpyrimidine kinase: thiD (PL335_09665).
  4-Amino-5-hydroxymethyl-2-methylpyrimidine diphosphate + 2-(2-Carboxy-4-methylthiazol-5-yl)ethyl phosphate => Thiamin monophosphate. 4-Amino-5-hydroxymethyl-2-methylpyrimidine diphosphate + 2-(2-Carboxy-4-methylthiazol-5-yl)ethyl phosphate <=> Thiamin monophosphate + Diphosphate + CO2 (R10712, EC 2.5.1.3). Catalysed by thiamine-phosphate pyrophosphorylase: PL335_07150, PL335_09685.
  Demethylmenaquinol => Menaquinol. Demethylmenaquinol + S-Adenosyl-L-methionine <=> Menaquinol + S-Adenosyl-L-homocysteine (R09736, EC 2.1.1.163). Catalysed by demethylmenaquinone methyltransferase / 2-methoxy-6-polyprenyl-1,4-benzoquinol methylase: ubiE.
  Coproporphyrin III => Fe-coproporphyrin III. Fe-coproporphyrin III + 2 H+ <=> Coproporphyrin III + Fe2+ (R11329, EC 4.99.1.9). Catalysed by protoporphyrin/coproporphyrin ferrochelatase: hemH.
  Glycine => Iminoglycine. Glycine + Oxygen <=> Iminoglycine + Hydrogen peroxide (R07463, EC 1.4.3.19). Catalysed by glycine oxidase: PL335_09670, PL335_14935.
  Glycine => 5-Aminolevulinate. Succinyl-CoA + Glycine <=> 5-Aminolevulinate + CoA + CO2 (R00830, EC 2.3.1.37). Catalysed by 5-aminolevulinate synthase: hemA (PL335_06010).
  Sirohydrochlorin => Siroheme. Siroheme + 2 H+ <=> Fe2+ + Sirohydrochlorin (R02864, EC 4.99.1.4). Catalysed by uroporphyrin-III C-methyltransferase / precorrin-2 dehydrogenase / sirohydrochlorin ferrochelatase: cysG.
  D-Glucose 1-phosphate => UDP-glucose. UTP + D-Glucose 1-phosphate <=> Diphosphate + UDP-glucose (R00289, EC 2.7.7.9). Catalysed by UTP--glucose-1-phosphate uridylyltransferase: galU (PL335_00060).
  UDP-glucose => UDP-glucuronate. UDP-glucose + H2O + 2 NAD+ <=> UDP-glucuronate + 2 NADH + 2 H+ (R00286, EC 1.1.1.22). Catalysed by UDPglucose 6-dehydrogenase: PL335_15660.
  2-Dehydropantoate => (R)-Pantoate. (R)-Pantoate + NADP+ <=> 2-Dehydropantoate + NADPH + H+ (R02472, EC 1.1.1.169). Catalysed by 2-dehydropantoate 2-reductase: PL335_10950, PL335_16555.
  Thiamine => Thiamin diphosphate. ATP + Thiamine <=> AMP + Thiamin diphosphate (R00619, EC 2.7.6.2). Catalysed by thiamine pyrophosphokinase: PL335_04770.
  L-Valine <=> 3-Methyl-2-oxobutanoic acid. L-Valine + 2-Oxoglutarate <=> 3-Methyl-2-oxobutanoic acid + L-Glutamate (R01214, EC 2.6.1.42). Catalysed by branched-chain amino acid aminotransferase: PL335_01170, PL335_11705, PL335_13060.
  3-Aminopropanal => beta-Alanine. 3-Aminopropanal + NAD+ + H2O <=> beta-Alanine + NADH + H+ (R00904, EC 1.2.1.3). Catalysed by aldehyde dehydrogenase (NAD+): PL335_02045, PL335_06570, PL335_16315.
  Chorismate => 4-Amino-4-deoxychorismate. Chorismate + L-Glutamine <=> 4-Amino-4-deoxychorismate + L-Glutamate (R01716, EC 2.6.1.85). Catalysed by para-aminobenzoate synthetase component I: PL335_14665.
  Heme => Heme O. Heme + H2O + trans,trans-Farnesyl diphosphate <=> Heme O + Diphosphate (R07411, EC 2.5.1.141). Catalysed by heme o synthase: cyoE (PL335_03960).
  Heme O => Heme A. Heme O + H2O + 2 Acceptor <=> Heme A + 2 Reduced acceptor (R07412, EC 1.17.99.9). Catalysed by heme a synthase: PL335_07160.
  GTP => 7,8-Dihydroneopterin 3'-triphosphate. GTP + H2O <=> 7,8-Dihydroneopterin 3'-triphosphate + Formate (R00424, EC 3.5.4.16). Catalysed by GTP cyclohydrolase IB: folE2.
  7,8-Dihydroneopterin 3'-triphosphate => 6-Pyruvoyltetrahydropterin. 7,8-Dihydroneopterin 3'-triphosphate <=> 6-Pyruvoyltetrahydropterin + Triphosphate (R04286, EC 4.2.3.12). Catalysed by 6-pyruvoyltetrahydropterin/6-carboxytetrahydropterin synthase: queD (PL335_01325).
  4-Methyl-5-(2-phosphooxyethyl)thiazole + 4-Amino-5-hydroxymethyl-2-methylpyrimidine diphosphate => Thiamin monophosphate. 4-Amino-5-hydroxymethyl-2-methylpyrimidine diphosphate + 4-Methyl-5-(2-phosphooxyethyl)thiazole <=> Diphosphate + Thiamin monophosphate (R03223, EC 2.5.1.3). Catalysed by thiamine-phosphate pyrophosphorylase: PL335_07150, PL335_09685.
  NAD+ => NADP+. ATP + NAD+ <=> ADP + NADP+ (R00104, EC 2.7.1.23). Catalysed by NAD+ kinase: PL335_03465.
  Dihydrofolate <=> Folate. Dihydrofolate + NAD+ <=> Folate + NADH + H+ (R02235, EC 1.5.1.3). Catalysed by dihydrofolate reductase: PL335_04580.
  Folate => Tetrahydrofolate. Tetrahydrofolate + 2 NAD+ <=> Folate + 2 NADH + 2 H+ (R00937, EC 1.5.1.3). Catalysed by dihydrofolate reductase: PL335_04580.
  Tetrahydrofolate <=> THF-L-glutamate. ATP + Tetrahydrofolate + L-Glutamate <=> ADP + Orthophosphate + THF-L-glutamate (R00942, EC 6.3.2.17). Catalysed by dihydrofolate synthase / folylpolyglutamate synthase: PL335_15000.
  Folate => Tetrahydrofolate. Tetrahydrofolate + 2 NADP+ <=> Folate + 2 NADPH + 2 H+ (R00940, EC 1.5.1.3). Catalysed by dihydrofolate reductase: PL335_04580.
  Dihydrofolate <=> Folate. Dihydrofolate + NADP+ <=> Folate + NADPH + H+ (R02236, EC 1.5.1.3). Catalysed by dihydrofolate reductase: PL335_04580.
  UDP-glucuronate <=> UDP-D-galacturonate (R01385, EC 5.1.3.6). Catalysed by UDP-glucuronate 4-epimerase: PL335_04075.
  Thiamine => 5-(2-Hydroxyethyl)-4-methylthiazole + 4-Amino-5-hydroxymethyl-2-methylpyrimidine. Thiamine + H2O <=> 4-Amino-5-hydroxymethyl-2-methylpyrimidine + 5-(2-Hydroxyethyl)-4-methylthiazole + H+ (R02133, EC 3.5.99.2). Catalysed by thiaminase (transcriptional activator TenA): PL335_09700.
  4-Amino-5-hydroxymethyl-2-methylpyrimidine => 4-Amino-2-methyl-5-(phosphooxymethyl)pyrimidine. ATP + 4-Amino-5-hydroxymethyl-2-methylpyrimidine <=> ADP + 4-Amino-2-methyl-5-(phosphooxymethyl)pyrimidine (R03471, EC 2.7.1.49). Catalysed by hydroxymethylpyrimidine/phosphomethylpyrimidine kinase: thiD.
  Enzyme N6-(dihydrolipoyl)lysine <=> Enzyme N6-(lipoyl)lysine. Enzyme N6-(dihydrolipoyl)lysine + NAD+ <=> Enzyme N6-(lipoyl)lysine + NADH + H+ (R07618, EC 1.8.1.4). Catalysed by dihydrolipoyl dehydrogenase: lpdA (PL335_09025), lpdA (PL335_11910).
  L-Methionine => S-Adenosyl-L-methionine. Orthophosphate + Diphosphate + S-Adenosyl-L-methionine <=> ATP + L-Methionine + H2O (R00177, EC 2.5.1.6). Catalysed by S-adenosylmethionine synthetase: metK (PL335_11070).
  Nicotinamide => Nicotinate. Nicotinamide + H2O <=> Nicotinate + Ammonia (R01268, EC 3.5.1.19). Catalysed by nicotinamidase/pyrazinamidase: pncA (PL335_15255).
  Nicotinate => Nicotinate D-ribonucleotide. Nicotinate D-ribonucleotide + Diphosphate + ADP + Orthophosphate <=> Nicotinate + 5-Phospho-alpha-D-ribose 1-diphosphate + ATP + H2O + H+ (R01724, EC 6.3.4.21). Catalysed by nicotinate phosphoribosyltransferase: pncB (PL335_15250).
  Cob(I)alamin => Cobamide coenzyme. ATP + Cob(I)alamin <=> Triphosphate + Cobamide coenzyme (R01492, EC 2.5.1.17). Catalysed by cob(I)alamin adenosyltransferase: PL335_14095; cob(I)alamin adenosyltransferase: cobO.
  3-(4-Hydroxyphenyl)pyruvate => Homogentisate. 3-(4-Hydroxyphenyl)pyruvate + Oxygen <=> Homogentisate + CO2 (R02521, EC 1.13.11.27). Catalysed by 4-hydroxyphenylpyruvate dioxygenase: hppD (PL335_10205).
  L-Cysteine => [Enzyme]-S-sulfanylcysteine. [Enzyme]-cysteine + L-Cysteine <=> [Enzyme]-S-sulfanylcysteine + L-Alanine (R07460, EC 2.8.1.7). Catalysed by cysteine desulfurase: PL335_07485.
  Reduced FMN => Dimethylbenzimidazole. Reduced FMN + Oxygen <=> Dimethylbenzimidazole + D-Erythrose 4-phosphate + H2O (R09083, EC 1.13.11.79). Catalysed by 5,6-dimethylbenzimidazole synthase: bluB (PL335_14240).
  7,8-Dihydrobiopterin => Tetrahydrobiopterin. Tetrahydrobiopterin + NADP+ <=> 7,8-Dihydrobiopterin + NADPH + H+ (R11765, EC 1.5.1.3). Catalysed by dihydrofolate reductase: PL335_04580.
  THF-polyglutamate <=> THF-polyglutamate. ATP + THF-polyglutamate(n) + L-Glutamate <=> ADP + Orthophosphate + THF-polyglutamate(n+1) (R04241, EC 6.3.2.17). Catalysed by dihydrofolate synthase / folylpolyglutamate synthase: PL335_15000.

Name of this pathway: Biosynthesis of cofactors - Sulfitobacter faviae
KEGG pathway sfav01240

Modules complete in this genome
  Tetrahydrofolate biosynthesis, GTP => THF (M00126)
  Adenine ribonucleotide biosynthesis, IMP => ADP,ATP (M00049)
  Pyrimidine ribonucleotide biosynthesis, UMP => UDP/UTP,CDP/CTP (M00052)
  C1-unit interconversion, prokaryotes (M00140)
  NAD biosynthesis, aspartate => quinolinate => NAD (M00115)
  Glutathione biosynthesis, glutamate => glutathione (M00118)
  Coenzyme A biosynthesis, pantothenate => CoA (M00120)
  Lipoic acid biosynthesis, plants and bacteria, octanoyl-ACP => dihydrolipoyl-E2/H (M00881)
  Molybdenum cofactor biosynthesis, GTP => molybdenum cofactor (M00880)
  Cobalamin biosynthesis, aerobic, uroporphyrinogen III => precorrin 2 => cobyrinate a,c-diamide (M00925)
